Transport, Outer Membrane in Dolosigranulum pigrum ATCC 51524
Subsystem of EMBL GEMs Dolosigranulum pigrum ATCC 51524, a genome-scale metabolic model of Dolosigranulum pigrum ATCC 51524. It holds 5 reactions.
The model file names no subsystems; reactions are grouped by the subsystem or pathway that their identifiers have in BiGG, VMH, KEGG or MetaCyc, so a group may be only a fragment of its pathway.

reaction | equation | compartment | EC | gene rule | PMID
3OXOADPt_ex: 3OXOADPt LPAREN ex RPAREN | 3-Oxoadipate [extracellular space] <=> 3-Oxoadipate [periplasm] | several | - | - | -
FEENTERtonex: Fe-enterobactin transport via ton system (extracellular) | Fe-enterobactin [extracellular space] + H+ [periplasm] => H+ [cytosol] + Fe-enterobactin [periplasm] | several | - | - | -
HPAtex: 4-hydroxyphenylacetate transport via diffusion (extracellular to periplasm) | 4-Hydroxyphenylacetate [extracellular space] <=> 4-Hydroxyphenylacetate [periplasm] | several | - | - | -
SALCHS4FEtonex: Salmochelin S4 Fe III transport via ton system extracellular | H+ [periplasm] + Salmochelin-S4-Fe-III [extracellular space] => H+ [cytosol] + Salmochelin-S4-Fe-III [periplasm] | several | - | - | -
URItex: Uridine transport via diffusion (extracellular to periplasm) | Uridine [extracellular space] <=> Uridine [periplasm] | several | - | - | -